Pichia pastoris (Fxe/biomodels): Fructose and mannose metabolism
Organism: Komagataella pastoris
10 reactions.

reaction | equation | compartment | EC | gene rule | PMID
r549: ATP:D-fructose 6-phosphotransferase | ATP + beta-D-Fructose -> ADP + beta-D-Fructose 6-phosphate | cytoplasm | - | - | -
r30: D-sorbitol-6-phosphate:NAD+ 2-oxidoreductase | NAD+ + D-Sorbitol 6-phosphate <-> beta-D-Fructose 6-phosphate + NADH + H+ | cytoplasm | - | - | -
r554: ATP:D-fructose-6-phosphate 2-phosphotransferase | ATP + beta-D-Fructose 6-phosphate -> ADP + beta-D-Fructose 2,6-bisphosphate | cytoplasm | - | - | -
r722: D-Fructose-2,6-bisphosphate 2-phosphohydrolase | H2O + beta-D-Fructose 2,6-bisphosphate -> Orthophosphate + beta-D-Fructose 6-phosphate | cytoplasm | - | - | -
r983: D-mannose-6-phosphate aldose-ketose-isomerase | D-Mannose 6-phosphate <-> beta-D-Fructose 6-phosphate | cytoplasm | - | - | -
r550: ATP:D-mannose 6-phosphotransferase | ATP + D-Mannose -> ADP + D-Mannose 6-phosphate | cytoplasm | - | - | -
r992: D-Mannose 6-phosphate 1,6-phosphomutase | D-Mannose 6-phosphate <-> D-Mannose 1-phosphate | cytoplasm | - | - | -
r631: GTP:alpha-D-mannose-1-phosphate guanylyltransferase | GTP + D-Mannose 1-phosphate -> Diphosphate + GDP-mannose | cytoplasm | - | - | -
r635: GDP:D-mannose-1-phosphate guanylyltransferase | GDP + D-Mannose 1-phosphate <-> Orthophosphate + GDP-mannose | cytoplasm | - | - | -
r551: D-Glucitol:NAD+ 2-oxidoreductase | ATP + D-Sorbitol -> ADP + D-Sorbitol 6-phosphate | cytoplasm | - | - | -